Isoquinoline alkaloid biosynthesis in Lactobacillus casei (strain LC2W)
Subsystem of Path2Models BMID000000142054, a genome-scale metabolic model of Lactobacillus casei (strain LC2W). It holds 2 reactions and 2 genes.
The model assigns no subsystems; reactions are grouped by the KEGG pathway of their KEGG reaction, so a group may be only a fragment of its pathway. Arrows are two-way because the pipeline did not curate directions.

- 2-oxoglutarate + L-tyrosine zwitterion <-> 3-(4-hydroxyphenyl)pyruvate + L-glutamate in the intracellular. L-tyrosine:2-oxoglutarate aminotransferase (EC 2.6.1.1, 2.6.1.5, 2.6.1.57, 2.6.1.9), encoded by LC2W_1596 or LC2W_1606.
- H(+) + H2O + dioxygen + L-tyrosine zwitterion <-> H(+) + NH4(+) + 3-(4-hydroxyphenyl)pyruvate + hydrogen peroxide in the intracellular. L-Tyrosine:oxygen oxidoreductase (deaminating) (EC 1.4.3.2), encoded by LC2W_1596 or LC2W_1606.

Genes: LC2W_1596, LC2W_1606